# De Novo Triacylglycerol Biosynthesis TG(20:0/i-13:0/17:0) (SMP0034105, PW035007)

Organism: Homo sapiens
Category: Metabolic

## Reactions and transport
1. NADH + Dihydroxyacetone phosphate + Hydrogen Ion => NAD + Glycerol 3-phosphate; enzyme: Glycerol-3-phosphate dehydrogenase [NAD(+)], cytoplasmic (GPD1)
2. Eicosanoyl-CoA + Glycerol 3-phosphate => Coenzyme A + LPA(20:0/0:0); enzyme: Glycerol-3-phosphate acyltransferase 1, mitochondrial (GPAM)
3. LPA(20:0/0:0) + Isotridecanoyl-CoA => Coenzyme A + PA(20:0/i-13:0); enzyme: 1-acyl-sn-glycerol-3-phosphate acyltransferase alpha (AGPAT1)
4. Water + PA(20:0/i-13:0) => DG(20:0/i-13:0/0:0) + Phosphate; enzyme: Phosphatidate phosphatase LPIN1 (LPIN1)
5. DG(20:0/i-13:0/0:0) + Heptadecanoyl-CoA => Coenzyme A + TG(20:0/i-13:0/17:0); enzyme: Diacylglycerol O-acyltransferase 1 (DGAT1)

## Linked pathways
Glycolysis via Dihydroxyacetone phosphate

## Proteins
Glycerol-3-phosphate acyltransferase 1, mitochondrial (GPAM, Q9HCL2); Glycerol-3-phosphate dehydrogenase [NAD(+)], cytoplasmic (GPD1, P21695); 1-acyl-sn-glycerol-3-phosphate acyltransferase alpha (AGPAT1, Q99943); Diacylglycerol O-acyltransferase 1 (DGAT1, O75907); Phosphatidate phosphatase LPIN1 (LPIN1, Q14693)

## Metabolites
Coenzyme A; DG(20:0/i-13:0/0:0); Dihydroxyacetone phosphate; Eicosanoyl-CoA; Glycerol 3-phosphate; Heptadecanoyl-CoA; Hydrogen Ion; Isotridecanoyl-CoA; LPA(20:0/0:0); NAD; NADH; PA(20:0/i-13:0); Phosphate; TG(20:0/i-13:0/17:0); Water

## Description
A triglyceride (TG, triacylglycerol, TAG, or triacylglyceride) is an ester derived from glycerol and three fatty acids. Triglycerides are the main constituents of body fat in humans and other animals, as well as vegetable fat. They are also present in the blood to enable the bidirectional transference of adipose fat and blood glucose from the liver, and are a major component of human skin oils. (Wikipedia) De novo biosynthesis of triglycerides is also known as the phosphatidic acid pathway, and it is mainly associated with the liver and adipose tissue. All membrane-localized enzymes are coloured dark green in the image. First, dihydroxyacetone phosphate (or glycerone phosphate) from glycolysis is used by the cytosolic enzyme glycerol-3-phosphate dehydrogenase [NAD(+)] to synthesize sn-glycerol 3-phosphate. Second, the mitochondrial outer membrane enzyme glycerol-3-phosphate acyltransferase esterifies an acyl-group to the sn-1 position of sn-glycerol 3-phosphate to form 1-acyl-sn-glycerol 3-phosphate (lysophosphatidic acid or LPA). The next three steps are localized to the endoplasmic reticulum membrane. The enzyme 1-acyl-sn-glycerol-3-phosphate acyltransferase converts LPA into phosphatidic acid (1,2-diacyl-sn-glycerol 3-phosphate) by esterifying an acyl-group to the sn-2 position of the glycerol backbone. Next, magnesium-dependent phosphatidate phosphatase catalyzes the conversion of phosphatidic acid into diacylglycerol. Last, the enzyme diacylglycerol O-acyltransferase synthesizes triacylglycerol from diacylglycerol and a fatty acyl-CoA.

## References
PMID 18238778, PMID 21873652, PMID 16214399, PMID 8944226, PMID 24549054, PMID 7772607, PMID 14702039, PMID 17974005